One subsystem of Bl_obeum_A2162 (cumbof/muODE), a genome-scale metabolic model of an organism or community that the file does not name: 4 reactions and 4 genes.

reaction | equation | compartment | EC | gene rule | PMID
pyruvate:NAD+ 2-oxidoreductase (CoA-acetylating) | Pyruvate + NAD + CoA → CO2 + NADH + Acetyl-CoA | cytosol | 1.8.1.4 | NZ_DS483518_1_228 and NZ_DS483518_1_229 | -
acetyl-CoA:phosphate acetyltransferase | Phosphate + Acetyl-CoA ⇌ CoA + Acetylphosphate | cytosol | 2.3.1.8 | NZ_DS483517_1_49 | -
ATP:acetate phosphotransferase | ATP + Acetate ⇌ ADP + Acetylphosphate | cytosol | 2.7.2.1 | NZ_DS483516_1_96 | -
ATP:propanoate phosphotransferase | ATP + Propionate ⇌ ADP + Propionyl phosphate | cytosol | 2.7.2.15, 2.7.2.1 | NZ_DS483516_1_96 | -

Genes: NZ_DS483518_1_228, NZ_DS483518_1_229, NZ_DS483517_1_49, NZ_DS483516_1_96

Subsystem: pyruvate fermentation to acetate II